# Biosynthesis of secondary metabolites - Anoxybacillus sp. B2M1 (part 2 of 3)
KEGG pathway anm01110
Organism: Anoxybacillus sp. B2M1 (Prokaryotes > Bacteria > Bacilli > Anoxybacillus)
The steps and any description are KEGG's general ones. This genome's genes are matched to them by orthology.

Heme biosynthesis, plants and bacteria, glutamate => heme (module M00121, partly present)
Step 8: Coproporphyrinogen III <=> Protoporphyrinogen IX. Coproporphyrinogen III + 2 S-Adenosyl-L-methionine <=> Protoporphyrinogen IX + 2 CO2 + 2 L-Methionine + 2 5'-Deoxyadenosine (R06895, EC 1.3.98.3). Catalysed by oxygen-independent coproporphyrinogen III oxidase: hemZ (GFC28_1916), GFC28_3658.
Step 9: Protoporphyrinogen IX <=> Protoporphyrin. Protoporphyrinogen IX + 3 Oxygen <=> Protoporphyrin + 3 Hydrogen peroxide (R03222, EC 1.3.3.4). Catalysed by protoporphyrinogen/coproporphyrinogen III oxidase: hemG (GFC28_1895).
Step 10: Protoporphyrin <=> Heme. Protoporphyrin + Fe2+ <=> Heme + 2 H+ (R00310, EC 4.98.1.1). Catalysed by protoporphyrin/coproporphyrin ferrochelatase: hemH (GFC28_1896).

Tryptophan biosynthesis, chorismate => tryptophan (module M00023, partly present)
Step 1: Chorismate <=> Anthranilate. Chorismate + Ammonia <=> Anthranilate + Pyruvate + H2O (R00985, EC 4.1.3.27). Catalysed by anthranilate synthase component I: trpE (GFC28_149). Alternatively: Chorismate + L-Glutamine <=> Anthranilate + Pyruvate + L-Glutamate (R00986, EC 4.1.3.27). Catalysed by anthranilate synthase component I: trpE.
Step 2: Anthranilate <=> N-(5-Phospho-D-ribosyl)anthranilate. N-(5-Phospho-D-ribosyl)anthranilate + Diphosphate <=> Anthranilate + 5-Phospho-alpha-D-ribose 1-diphosphate (R01073, EC 2.4.2.18). Catalysed by anthranilate phosphoribosyltransferase: trpD (GFC28_150).
Step 3: N-(5-Phospho-D-ribosyl)anthranilate <=> 1-(2-Carboxyphenylamino)-1-deoxy-D-ribulose 5-phosphate (R03509, EC 5.3.1.24). Catalysed by phosphoribosylanthranilate isomerase: GFC28_152.
Step 4: 1-(2-Carboxyphenylamino)-1-deoxy-D-ribulose 5-phosphate <=> Indoleglycerol phosphate. 1-(2-Carboxyphenylamino)-1-deoxy-D-ribulose 5-phosphate <=> Indoleglycerol phosphate + CO2 + H2O (R03508, EC 4.1.1.48). Catalysed by indole-3-glycerol phosphate synthase: GFC28_151.
Step 5: Indoleglycerol phosphate <=> L-Tryptophan. L-Serine + Indoleglycerol phosphate <=> L-Tryptophan + D-Glyceraldehyde 3-phosphate + H2O (R02722, EC 4.2.1.20). Catalysed by tryptophan synthase alpha chain: trpA (GFC28_154); tryptophan synthase beta chain: trpB (GFC28_153).

Ornithine-ammonia cycle (module M00978, partly present)
Step 1: Ammonia <=> L-Glutamine. ATP + L-Glutamate + Ammonia <=> ADP + Orthophosphate + L-Glutamine (R00253, EC 6.3.1.2). Catalysed by glutamine synthetase: glnA (GFC28_1108), glnA (GFC28_658).
Step 2: L-Glutamine <=> Carbamoyl phosphate. 2 ATP + L-Glutamine + HCO3- + H2O <=> 2 ADP + Orthophosphate + L-Glutamate + Carbamoyl phosphate (R00575, EC 6.3.5.5). Catalysed by carbamoyl-phosphate synthase large subunit: carB (GFC28_1299), carB (GFC28_1818); carbamoyl-phosphate synthase small subunit: carA (GFC28_1300), carA (GFC28_1819).
Step 3: Carbamoyl phosphate <=> L-Citrulline. Carbamoyl phosphate + L-Ornithine <=> Orthophosphate + L-Citrulline (R01398, EC 2.1.3.3). Catalysed by ornithine carbamoyltransferase: argF (GFC28_1817).
Step 4: L-Citrulline <=> N-(L-Arginino)succinate. ATP + L-Citrulline + L-Aspartate <=> AMP + Diphosphate + N-(L-Arginino)succinate (R01954, EC 6.3.4.5). Catalysed by argininosuccinate synthase: argG (GFC28_3393).
Step 5: N-(L-Arginino)succinate <=> L-Arginine. N-(L-Arginino)succinate <=> Fumarate + L-Arginine (R01086, EC 4.3.2.1). Catalysed by argininosuccinate lyase: argH (GFC28_3394).
Step 6: L-Arginine <=> CO2 + Ammonia. Reaction R13308. No gene is listed for this step.

Phenylalanine biosynthesis, chorismate => phenylpyruvate => phenylalanine (module M00024, partly present)
Step 1: Chorismate <=> Prephenate (R01715, EC 5.4.99.5). Catalysed by chorismate mutase: aroH (GFC28_148); chorismate mutase: GFC28_3542; 3-deoxy-7-phosphoheptulonate synthase / chorismate mutase: aroA.
Step 2: Prephenate <=> Phenylpyruvate. Prephenate <=> Phenylpyruvate + H2O + CO2 (R01373, EC 4.2.1.51). Catalysed by prephenate dehydratase: GFC28_3543.
Step 3: Phenylpyruvate <=> L-Phenylalanine. L-Phenylalanine + 2-Oxoglutarate <=> Phenylpyruvate + L-Glutamate (R00694, EC 2.6.1.1, 2.6.1.9). Catalysed by aspartate aminotransferase: GFC28_181; histidinol-phosphate aminotransferase: hisC.

Trehalose biosynthesis, D-glucose-1P => trehalose (module M00565, partly present)
Step 1: D-Glucose 1-phosphate <=> ADP-glucose. ATP + D-Glucose 1-phosphate <=> Diphosphate + ADP-glucose (R00948, EC 2.7.7.27). Catalysed by glucose-1-phosphate adenylyltransferase: glgC (GFC28_3282), glgD (GFC28_3283).
Step 2: ADP-glucose <=> Amylose. ADP-glucose + Amylose <=> ADP + Amylose (R02421, EC 2.4.1.21). Catalysed by starch synthase: glgA (GFC28_3284).
Step 3: Amylose <=> Starch (R02110, EC 2.4.1.18). Catalysed by 1,4-alpha-glucan branching enzyme: glgB (GFC28_3281).
Step 4: Starch <=> Maltodextrin. Reaction R11261. No gene is listed for this step.
Step 5: Maltodextrin <=> 1-alpha-D-[(1->4)-alpha-D-Glucosyl](n-1)-alpha-D-glucopyranoside. Reaction R01824. No gene is listed for this step.
Step 6: 1-alpha-D-[(1->4)-alpha-D-Glucosyl](n-1)-alpha-D-glucopyranoside <=> alpha,alpha-Trehalose. Reaction R11256. No gene is listed for this step.

Further reactions
- 3-Oxo-OPC8-CoA <=> OPC6-CoA. OPC6-CoA + Acetyl-CoA <=> CoA + 3-Oxo-OPC8-CoA (R07891, EC 2.3.1.16). Catalysed by acetyl-CoA acyltransferase: GFC28_1113, GFC28_3155.
- 3-Oxo-OPC6-CoA <=> OPC4-CoA. OPC4-CoA + Acetyl-CoA <=> CoA + 3-Oxo-OPC6-CoA (R07895, EC 2.3.1.16). Catalysed by acetyl-CoA acyltransferase: GFC28_1113, GFC28_3155.
- 3-Oxo-OPC4-CoA <=> (+)-7-Isojasmonic acid CoA. (+)-7-Isojasmonic acid CoA + Acetyl-CoA <=> CoA + 3-Oxo-OPC4-CoA (R07899, EC 2.3.1.16). Catalysed by acetyl-CoA acyltransferase: GFC28_1113, GFC28_3155.
- Acetyl-CoA <=> Acetoacetyl-CoA. 2 Acetyl-CoA <=> CoA + Acetoacetyl-CoA (R00238, EC 2.3.1.16, 2.3.1.9). Catalysed by acetyl-CoA C-acetyltransferase: GFC28_2783; acetyl-CoA acyltransferase: GFC28_1113, GFC28_3155.
- Glycolate + Oxygen <=> Glyoxylate + Hydrogen peroxide (R00475, EC 1.1.3.15). Catalysed by glycolate dehydrogenase FAD-linked subunit: GFC28_1519, glcD (GFC28_2145); glycolate dehydrogenase FAD-binding subunit: GFC28_1521; glycolate dehydrogenase iron-sulfur subunit: GFC28_1520, GFC28_2144.
- Glycine <=> L-Serine. 5,10-Methylenetetrahydrofolate + Glycine + H2O <=> Tetrahydrofolate + L-Serine (R00945, EC 2.1.2.1). Catalysed by glycine hydroxymethyltransferase: GFC28_2815.
- Hydroxypyruvate <=> D-Glycerate. D-Glycerate + NAD+ <=> Hydroxypyruvate + NADH + H+ (R01388, EC 1.1.1.26). Catalysed by glyoxylate reductase: GFC28_3189.
- Hydroxypyruvate <=> D-Glycerate. D-Glycerate + NADP+ <=> Hydroxypyruvate + NADPH + H+ (R01392, EC 1.1.1.79). Catalysed by glyoxylate/succinic semialdehyde reductase: GFC28_2166.
- Glycine <=> Ammonia. Glycine + Tetrahydrofolate + NAD+ <=> 5,10-Methylenetetrahydrofolate + Ammonia + CO2 + NADH + H+ (R01221, EC 1.4.1.27). Catalysed by glycine cleavage system P protein (glycine dehydrogenase) subunit 1: GFC28_3747; glycine cleavage system P protein (glycine dehydrogenase) subunit 2: GFC28_3748; dihydrolipoyl dehydrogenase: lpdA (GFC28_1387), lpdA (GFC28_1611), lpdA (GFC28_3797), lpdA (GFC28_432); glycine cleavage system T protein (aminomethyltransferase): gcvT (GFC28_3746); glycine cleavage system H protein: gcvH (GFC28_3158).
- 2-Methoxy-6-all-trans-polyprenyl-1,4-benzoquinol <=> 5-Methoxy-2-methyl-3-(all-trans-polyprenyl)benzene-1,4-diol. S-Adenosyl-L-methionine + 2-Methoxy-6-all-trans-polyprenyl-1,4-benzoquinol <=> S-Adenosyl-L-homocysteine + 5-Methoxy-2-methyl-3-(all-trans-polyprenyl)benzene-1,4-diol (R09737, EC 2.1.1.201). Catalysed by demethylmenaquinone methyltransferase / 2-methoxy-6-polyprenyl-1,4-benzoquinol methylase: menG.
- D-Fructose 6-phosphate <=> D-Mannose 6-phosphate. D-Mannose 6-phosphate <=> D-Fructose 6-phosphate (R00772, EC 5.3.1.8). Catalysed by mannose-6-phosphate isomerase: manA (GFC28_2860), manA (GFC28_2870).
- D-Mannose 6-phosphate <=> D-Mannose 1-phosphate (R01818, EC 5.4.2.8). Catalysed by mannose-1-phosphate guanylyltransferase / phosphomannomutase: GFC28_3714.
- D-Mannose 1-phosphate <=> GDP-mannose. GTP + D-Mannose 1-phosphate <=> Diphosphate + GDP-mannose (R00885, EC 2.7.7.13). Catalysed by mannose-1-phosphate guanylyltransferase / phosphomannomutase: GFC28_3714.
- Anthraniloyl-CoA <=> 2-Methylquinolin-4-ol. Anthraniloyl-CoA + 2 Malonyl-CoA <=> 2-Methylquinolin-4-ol + 3 CO2 + 3 CoA (R12049, EC 2.3.1.-). Catalysed by acyl carrier protein: acpP (GFC28_1266).
- Indoleglycerol phosphate <=> Indole. Indoleglycerol phosphate <=> Indole + D-Glyceraldehyde 3-phosphate (R02340, EC 4.2.1.20). Catalysed by tryptophan synthase alpha chain: trpA; tryptophan synthase beta chain: trpB.
- L-Methionine <=> S-Adenosyl-L-methionine. Orthophosphate + Diphosphate + S-Adenosyl-L-methionine <=> ATP + L-Methionine + H2O (R00177, EC 2.5.1.6). Catalysed by S-adenosylmethionine synthetase: metK (GFC28_3317).
- L-4-Hydroxyphenylglycine + L-Arginine + L-Serine <=> Nocardicin G. 5 ATP + 3 L-4-Hydroxyphenylglycine + L-Arginine + L-Serine + H2O <=> 5 AMP + 5 Diphosphate + Nocardicin G + L-4-Hydroxyphenylglycyl-L-arginine (R10880). Catalysed by MbtH protein: GFC28_2442.
- Fe-coproporphyrin III <=> Heme. Fe-coproporphyrin III + 2 Hydrogen peroxide <=> Heme + 2 CO2 + 4 H2O (R11522, EC 1.3.98.5). Catalysed by hydrogen peroxide-dependent heme synthase: GFC28_2763.
- L-Ornithine <=> D-Ornithine (R00672, EC 5.1.1.12). Catalysed by ornithine racemase: GFC28_2730.
- L-Arogenate <=> L-Phenylalanine. L-Arogenate <=> L-Phenylalanine + H2O + CO2 (R00691, EC 4.2.1.51). Catalysed by prephenate dehydratase: GFC28_3543.
- trans,trans-Farnesyl diphosphate <=> di-trans,poly-cis-Undecaprenyl diphosphate. trans,trans-Farnesyl diphosphate + 8 Isopentenyl diphosphate <=> di-trans,poly-cis-Undecaprenyl diphosphate + 8 Diphosphate (R06447, EC 2.5.1.31). Catalysed by undecaprenyl diphosphate synthase: uppS (GFC28_1202).
- trans,trans-Farnesyl diphosphate <=> all-trans-Heptaprenyl diphosphate. trans,trans-Farnesyl diphosphate + 4 Isopentenyl diphosphate <=> all-trans-Heptaprenyl diphosphate + 4 Diphosphate (R09247, EC 2.5.1.30). Catalysed by heptaprenyl diphosphate synthase component 1: GFC28_141; heptaprenyl diphosphate synthase component 2: hepT (GFC28_143).
- Acyl-carrier protein + Malonyl-CoA <=> Malonyl-[acyl-carrier protein]. Malonyl-CoA + Acyl-carrier protein <=> CoA + Malonyl-[acyl-carrier protein] (R01626, EC 2.3.1.39). Catalysed by [acyl-carrier-protein] S-malonyltransferase: fabD (GFC28_1268).
- Acetyl-CoA <=> Malonyl-CoA. ATP + Acetyl-CoA + HCO3- <=> ADP + Orthophosphate + Malonyl-CoA (R00742, EC 6.4.1.2). Catalysed by acetyl-CoA carboxylase, biotin carboxylase subunit: accC (GFC28_3775), GFC28_619; acetyl-CoA carboxylase carboxyl transferase subunit alpha: accA (GFC28_3410); acetyl-CoA carboxylase carboxyl transferase subunit beta: accD (GFC28_3409); acetyl-CoA carboxylase biotin carboxyl carrier protein: accB (GFC28_3774), yngHB (GFC28_620).
- Acetaldehyde <=> Acetate. Acetaldehyde + NAD+ + H2O <=> Acetate + NADH + H+ (R00710, EC 1.2.1.3). Catalysed by aldehyde dehydrogenase (NAD+): GFC28_2804, GFC28_419.
- Acetate <=> Acetyl-CoA. ATP + Acetate + CoA <=> AMP + Diphosphate + Acetyl-CoA (R00235, EC 6.2.1.1). Catalysed by acetyl-CoA synthetase: GFC28_3370, GFC28_3381, GFC28_3391.
- Propanoyl-CoA + Acetyl-CoA <=> 2-Methylacetoacetyl-CoA. Propanoyl-CoA + Acetyl-CoA <=> CoA + 2-Methylacetoacetyl-CoA (R00927, EC 2.3.1.16). Catalysed by acetyl-CoA acyltransferase: GFC28_1113, GFC28_3155.
- Acetaldehyde <=> Acetate. Acetaldehyde + NADP+ + H2O <=> Acetate + NADPH + H+ (R00711, EC 1.2.1.-). Catalysed by aldehyde dehydrogenase: GFC28_2886.
- Malonyl-CoA <=> Dodecanoyl-[acyl-carrier protein]. Malonyl-CoA + Acetyl-CoA <=> Dodecanoyl-[acyl-carrier protein] (R11671). Catalysed by 3-oxoacyl-[acyl-carrier protein] reductase: GFC28_1166, fabG (GFC28_1267), GFC28_1428, GFC28_3397; enoyl-[acyl-carrier protein] reductase I: fabI (GFC28_1781); [acyl-carrier-protein] S-malonyltransferase: fabD.
- L-Phenylalanine <=> Phenylpyruvate. L-Phenylalanine + H2O + NAD+ <=> Phenylpyruvate + Ammonia + NADH + H+ (R00688, EC 1.4.1.20). Catalysed by phenylalanine dehydrogenase: pdh (GFC28_427).
- L-Aspartate <=> Oxaloacetate. L-Aspartate + 2-Oxoglutarate <=> Oxaloacetate + L-Glutamate (R00355, EC 2.6.1.1). Catalysed by aspartate aminotransferase: GFC28_181.
- Oxaloacetate <=> Phosphoenolpyruvate. ATP + Oxaloacetate <=> ADP + Phosphoenolpyruvate + CO2 (R00341, EC 4.1.1.49). Catalysed by phosphoenolpyruvate carboxykinase (ATP): pckA (GFC28_3316).
- Phosphoenolpyruvate + Glycerone <=> Pyruvate + Glycerone phosphate (R01012, EC 2.7.1.121). Catalysed by phosphoenolpyruvate---glycerone phosphotransferase subunit DhaK: dhaK (GFC28_2948).
- sn-Glycerol 1-phosphate <=> Heptaprenylglyceryl phosphate. sn-Glycerol 1-phosphate + all-trans-Heptaprenyl diphosphate <=> Heptaprenylglyceryl phosphate + Diphosphate (R12699, EC 2.5.1.-). Catalysed by heptaprenylglyceryl phosphate synthase: GFC28_2254.
- Heptaprenylglycerol <=> Diacetylheptaprenylglycerol. Heptaprenylglycerol + 2 Acetyl-CoA <=> Diacetylheptaprenylglycerol + 2 CoA (R12701, EC 2.3.1.-). Catalysed by heptaprenylglycerol acetyltransferase: GFC28_3066.
- Pyruvate <=> Phosphoenolpyruvate. ATP + Pyruvate <=> ADP + Phosphoenolpyruvate (R00200, EC 2.7.1.40). Catalysed by pyruvate kinase: pyk (GFC28_3412).
- Pyruvate <=> Acetyl-CoA. Pyruvate + CoA + NAD+ <=> Acetyl-CoA + CO2 + NADH + H+ (R00209, EC 1.2.1.104). Catalysed by pyruvate dehydrogenase E1 component subunit alpha: pdhA (GFC28_1390); pyruvate dehydrogenase E1 component subunit beta: pdhB (GFC28_1389); dihydrolipoyl dehydrogenase: lpdA; pyruvate dehydrogenase E2 component (dihydrolipoyllysine-residue acetyltransferase): pdhC (GFC28_1388), GFC28_1612, GFC28_2239.
- Pyruvate <=> Acetyl-CoA. 2 Reduced ferredoxin + Acetyl-CoA + CO2 + 2 H+ <=> 2 Oxidized ferredoxin + Pyruvate + CoA (R01196, EC 1.2.7.11). Catalysed by 2-oxoglutarate/2-oxoacid ferredoxin oxidoreductase subunit alpha: GFC28_1154; 2-oxoglutarate/2-oxoacid ferredoxin oxidoreductase subunit beta: GFC28_1153.
- Sinapyl alcohol <=> Syringyl lignin (R03919, EC 1.11.1.21). Catalysed by catalase-peroxidase: katG (GFC28_768).
- Dopamine <=> 3,4-Dihydroxyphenylacetaldehyde. Dopamine + H2O + Oxygen <=> 3,4-Dihydroxyphenylacetaldehyde + Ammonia + Hydrogen peroxide (R04300, EC 1.4.3.4). Catalysed by monoamine oxidase: GFC28_550.
- L-Tyrosine <=> 3-(4-Hydroxyphenyl)pyruvate. L-Tyrosine + H2O + Oxygen <=> 3-(4-Hydroxyphenyl)pyruvate + Ammonia + Hydrogen peroxide (R00729, EC 1.4.3.2). Catalysed by L-amino-acid oxidase: GFC28_222.
- L-Tyrosine <=> 3-(4-Hydroxyphenyl)pyruvate. L-Tyrosine + 2-Oxoglutarate <=> 3-(4-Hydroxyphenyl)pyruvate + L-Glutamate (R00734, EC 2.6.1.1, 2.6.1.9). Catalysed by aspartate aminotransferase: GFC28_181; histidinol-phosphate aminotransferase: hisC.
- L-Tyrosine <=> 3-(4-Hydroxyphenyl)pyruvate. L-Tyrosine + H2O + NAD+ <=> 3-(4-Hydroxyphenyl)pyruvate + Ammonia + NADH + H+ (R09830, EC 1.4.1.20). Catalysed by phenylalanine dehydrogenase: pdh.
- Coniferyl alcohol <=> Guaiacyl lignin (R02596, EC 1.11.1.21). Catalysed by catalase-peroxidase: katG.
- 4-Coumaryl alcohol <=> p-Hydroxyphenyl lignin (R04007, EC 1.11.1.21). Catalysed by catalase-peroxidase: katG.
- Dimethylallyl diphosphate <=> tRNA containing 6-isopentenyladenosine. Dimethylallyl diphosphate + tRNA adenine <=> Diphosphate + tRNA containing 6-isopentenyladenosine (R01122, EC 2.5.1.75). Catalysed by tRNA dimethylallyltransferase: miaA (GFC28_1121).
- Dimethylallyl diphosphate <=> 1-Hydroxy-2-methyl-2-butenyl 4-diphosphate. Dimethylallyl diphosphate + 2 Oxidized ferredoxin + H2O <=> 1-Hydroxy-2-methyl-2-butenyl 4-diphosphate + 2 Reduced ferredoxin + 2 H+ (R08210, EC 1.17.7.4). Catalysed by 4-hydroxy-3-methylbut-2-en-1-yl diphosphate reductase: ispH.
- Menaquinone <=> Menaquinol. Menaquinone + H+ + NADH <=> Menaquinol + NAD+ (R02964, EC 1.6.5.2). Catalysed by NAD(P)H dehydrogenase (quinone): wrbA (GFC28_1987).
- Isochorismate <=> (2S,3S)-2,3-Dihydro-2,3-dihydroxybenzoate. Isochorismate + H2O <=> (2S,3S)-2,3-Dihydro-2,3-dihydroxybenzoate + Pyruvate (R03037, EC 3.3.2.1). Catalysed by bifunctional isochorismate lyase / aryl carrier protein: dhbB (GFC28_2444).
- (2S,3S)-2,3-Dihydro-2,3-dihydroxybenzoate <=> 2,3-Dihydroxybenzoate. (2S,3S)-2,3-Dihydro-2,3-dihydroxybenzoate + NAD+ <=> 2,3-Dihydroxybenzoate + NADH + H+ (R01505, EC 1.3.1.28). Catalysed by 2,3-dihydro-2,3-dihydroxybenzoate dehydrogenase: GFC28_2447.
- 2,3-Dihydroxybenzoate <=> Enterochelin. 6 ATP + 3 2,3-Dihydroxybenzoate + 3 L-Serine <=> Enterochelin + 6 AMP + 6 Diphosphate (R07644, EC 6.3.2.14). Catalysed by bifunctional isochorismate lyase / aryl carrier protein: dhbB; 2,3-dihydroxybenzoate---[aryl-carrier protein] ligase: GFC28_2445.
- Phylloquinol <=> Phylloquinone. Phylloquinone + NADH + H+ <=> Phylloquinol + NAD+ (R03816, EC 1.6.5.2). Catalysed by NAD(P)H dehydrogenase (quinone): wrbA.
- L-Valine <=> 3-Methyl-2-oxobutanoic acid. L-Valine + H2O + NAD+ <=> 3-Methyl-2-oxobutanoic acid + Ammonia + NADH + H+ (R01434, EC 1.4.1.9). Catalysed by leucine dehydrogenase: ldh (GFC28_3795).
- L-Isoleucine <=> (S)-3-Methyl-2-oxopentanoic acid. L-Isoleucine + NAD+ + H2O <=> (S)-3-Methyl-2-oxopentanoic acid + Ammonia + NADH + H+ (R02196, EC 1.4.1.9). Catalysed by leucine dehydrogenase: ldh.
- 2-Oxoglutarate <=> Succinyl-CoA. 2 Reduced ferredoxin + Succinyl-CoA + CO2 + 2 H+ <=> 2 Oxidized ferredoxin + 2-Oxoglutarate + CoA (R01197, EC 1.2.7.11, 1.2.7.3). Catalysed by 2-oxoglutarate/2-oxoacid ferredoxin oxidoreductase subunit alpha: GFC28_1154; 2-oxoglutarate/2-oxoacid ferredoxin oxidoreductase subunit beta: GFC28_1153.
- 2-Oxoglutarate <=> Succinyl-CoA. 2-Oxoglutarate + CoA + NAD+ <=> Succinyl-CoA + CO2 + NADH + H+ (R08549, EC 1.2.1.105). Catalysed by 2-oxoglutarate dehydrogenase E1 component: sucA (GFC28_684); dihydrolipoyl dehydrogenase: lpdA; 2-oxoglutarate dehydrogenase E2 component (dihydrolipoamide succinyltransferase): sucB (GFC28_685).
- L-Glutamate <=> 2-Oxoglutarate. 2 L-Glutamate + NADP+ <=> L-Glutamine + 2-Oxoglutarate + NADPH + H+ (R00114, EC 1.4.1.13). Catalysed by glutamate synthase (NADPH) large chain: GFC28_2044, GFC28_998; glutamate synthase (NADPH) small chain: gltD (GFC28_997).
- L-Glutamate <=> L-Glutamyl 5-phosphate. ATP + L-Glutamate <=> ADP + L-Glutamyl 5-phosphate (R00239, EC 2.7.2.11). Catalysed by glutamate 5-kinase: proB (GFC28_407).
- L-Glutamate <=> N-Acetyl-L-glutamate. Acetyl-CoA + L-Glutamate <=> CoA + N-Acetyl-L-glutamate (R00259, EC 2.3.1.1). Catalysed by glutamate N-acetyltransferase / amino-acid N-acetyltransferase: argJ (GFC28_1822).
- N-Acetyl-L-glutamate <=> N-Acetyl-L-glutamate 5-phosphate. ATP + N-Acetyl-L-glutamate <=> ADP + N-Acetyl-L-glutamate 5-phosphate (R02649, EC 2.7.2.8). Catalysed by acetylglutamate kinase: argB (GFC28_1821).
- Uroporphyrinogen I <=> Coproporphyrinogen I. Uroporphyrinogen I <=> Coproporphyrinogen I + 4 CO2 (R04972, EC 4.1.1.37). Catalysed by uroporphyrinogen decarboxylase: hemE.
- Coproporphyrinogen III <=> Coproporphyrin III. Coproporphyrinogen III + 3 Oxygen <=> Coproporphyrin III + 3 Hydrogen peroxide (R04178, EC 1.3.3.15). Catalysed by protoporphyrinogen/coproporphyrinogen III oxidase: hemG.
- Heme <=> Heme O. Heme + H2O + trans,trans-Farnesyl diphosphate <=> Heme O + Diphosphate (R07411, EC 2.5.1.141). Catalysed by heme o synthase: cyoE (GFC28_1364).
- Heme O <=> Heme A. Heme O + H2O + 2 Acceptor <=> Heme A + 2 Reduced acceptor (R07412, EC 1.17.99.9). Catalysed by heme a synthase: ctaA (GFC28_1365).
- 3-Phospho-D-glycerate <=> 3-Phospho-D-glyceroyl phosphate. ATP + 3-Phospho-D-glycerate <=> ADP + 3-Phospho-D-glyceroyl phosphate (R01512, EC 2.7.2.3). Catalysed by phosphoglycerate kinase: pgk (GFC28_3090).
- 3-Phospho-D-glycerate <=> 3-Phosphonooxypyruvate. 3-Phospho-D-glycerate + NAD+ <=> 3-Phosphonooxypyruvate + NADH + H+ (R01513, EC 1.1.1.95). Catalysed by D-3-phosphoglycerate dehydrogenase / 2-oxoglutarate reductase: serA (GFC28_99).
- L-Serine <=> Pyruvate. L-Serine <=> Pyruvate + Ammonia (R00220, EC 4.3.1.17, 4.3.1.19). Catalysed by L-serine dehydratase: sdaAA (GFC28_1272), sdaAB (GFC28_1273); threonine dehydratase: ilvA (GFC28_610), ilvA (GFC28_849).
- O-Phospho-L-serine <=> 3-Phosphonooxypyruvate. O-Phospho-L-serine + 2-Oxoglutarate <=> 3-Phosphonooxypyruvate + L-Glutamate (R04173, EC 2.6.1.52). Catalysed by phosphoserine aminotransferase: serC (GFC28_1910).
- L-Cystathionine <=> L-Cysteine. L-Cystathionine + H2O <=> L-Cysteine + Ammonia + 2-Oxobutanoate (R01001, EC 4.4.1.1). Catalysed by cystathionine gamma-lyase / homocysteine desulfhydrase: GFC28_3612.
- L-Cystathionine <=> L-Homocysteine. L-Cystathionine + H2O <=> L-Homocysteine + Ammonia + Pyruvate (R01286, EC 4.4.1.13). Catalysed by cysteine-S-conjugate beta-lyase: metC (GFC28_1745); cysteine-S-conjugate beta-lyase: patB (GFC28_3236).
- L-Homocysteine <=> L-Methionine. 5-Methyltetrahydrofolate + L-Homocysteine <=> Tetrahydrofolate + L-Methionine (R00946, EC 2.1.1.13). Catalysed by 5-methyltetrahydrofolate--homocysteine methyltransferase: metH (GFC28_1846); methionine synthase / methylenetetrahydrofolate reductase (NADH): GFC28_1845.
- 2-(2'-Methylthio)ethylmalic acid <=> 3-(2'-Methylthio)ethylmalic acid (R08620, EC 4.2.1.170). Catalysed by 3-isopropylmalate/(R)-2-methylmalate dehydratase large subunit: leuC.
- 2-Oxo-5-methylthiopentanoic acid <=> Homomethionine. 2-Oxo-5-methylthiopentanoic acid + L-Amino acid <=> Homomethionine + 2-Oxo acid (R08622, EC 2.6.1.-). Catalysed by branched-chain amino acid aminotransferase: ilvE.
- L-Homocysteine <=> L-Methionine. 5-Methyltetrahydropteroyltri-L-glutamate + L-Homocysteine <=> Tetrahydropteroyltri-L-glutamate + L-Methionine (R04405, EC 2.1.1.14). Catalysed by 5-methyltetrahydropteroyltriglutamate--homocysteine methyltransferase: metE (GFC28_2078).
- D-Glycerate <=> 2-Phospho-D-glycerate. D-Glycerate + ATP <=> 2-Phospho-D-glycerate + ADP (R08572, EC 2.7.1.165). Catalysed by glycerate 2-kinase: GFC28_2731.
- 2-Phospho-D-glycerate <=> Phosphoenolpyruvate. 2-Phospho-D-glycerate <=> Phosphoenolpyruvate + H2O (R00658, EC 4.2.1.11). Catalysed by enolase 1/2/3: eno (GFC28_3093).
- 2-Phospho-D-glycerate <=> 3-Phospho-D-glycerate (R01518, EC 5.4.2.11, 5.4.2.12). Catalysed by 2,3-bisphosphoglycerate-dependent phosphoglycerate mutase: GFC28_23; 2,3-bisphosphoglycerate-independent phosphoglycerate mutase: gpmI (GFC28_3092).
- Ammonia <=> L-Glutamine. L-Glutamine + H2O <=> L-Glutamate + Ammonia (R00256, EC 3.5.1.2, 6.3.5.5). Catalysed by glutaminase: glsA (GFC28_1581); carbamoyl-phosphate synthase large subunit: carB; carbamoyl-phosphate synthase small subunit: carA; phosphoribosylformylglycinamidine synthase subunit PurQ / glutaminase: purQ (GFC28_2265).
- L-Proline <=> (S)-1-Pyrroline-5-carboxylate. L-Proline + NAD+ <=> (S)-1-Pyrroline-5-carboxylate + NADH + H+ (R01248, EC 1.5.1.2). Catalysed by pyrroline-5-carboxylate reductase: proC (GFC28_25).
- L-Proline <=> (S)-1-Pyrroline-5-carboxylate. L-Proline + NADP+ <=> (S)-1-Pyrroline-5-carboxylate + NADPH + H+ (R01251, EC 1.5.1.2). Catalysed by pyrroline-5-carboxylate reductase: proC.
- L-Proline <=> (S)-1-Pyrroline-5-carboxylate. L-Proline + Quinone <=> (S)-1-Pyrroline-5-carboxylate + Hydroquinone (R01253, EC 1.5.5.2). Catalysed by proline dehydrogenase: GFC28_1043, GFC28_3152.
- ATP + Glycerol <=> ADP + sn-Glycerol 3-phosphate (R00847, EC 2.7.1.30). Catalysed by glycerol kinase: glpK (GFC28_2942).
- Links D-Glyceraldehyde and D-Glycerate. D-Glyceraldehyde + NAD+ + H2O <=> D-Glycerate + NADH + H+ (R01752, EC 1.2.1.3). Catalysed by aldehyde dehydrogenase (NAD+): GFC28_2804, GFC28_419.
- CDP-diacylglycerol <=> Phosphatidylserine. CDP-diacylglycerol + L-Serine <=> CMP + Phosphatidylserine (R01800, EC 2.7.8.8). Catalysed by CDP-diacylglycerol---serine O-phosphatidyltransferase: pssA (GFC28_3636).
- Phosphatidylserine <=> Phosphatidylethanolamine. Phosphatidylserine <=> Phosphatidylethanolamine + CO2 (R02055, EC 4.1.1.65). Catalysed by phosphatidylserine decarboxylase: psd (GFC28_3637).
- Phosphatidate <=> CDP-diacylglycerol. CTP + Phosphatidate <=> Diphosphate + CDP-diacylglycerol (R01799, EC 2.7.7.41). Catalysed by phosphatidate cytidylyltransferase: GFC28_1201.
- Phosphatidate <=> 1-Acyl-sn-glycerol 3-phosphate. Phosphatidate + CoA <=> 1-Acyl-sn-glycerol 3-phosphate + Acyl-CoA (R02241, EC 2.3.1.51). Catalysed by 1-acyl-sn-glycerol-3-phosphate acyltransferase: GFC28_127.
